One subsystem of E3M09 (sirno/niche_expansion_data), a genome-scale metabolic model of an organism or community that the file does not name: 7 reactions and 3 genes.
The model file names no subsystems; reactions are grouped by the subsystem or pathway that their identifiers have in BiGG, VMH, KEGG or MetaCyc, so a group may be only a fragment of its pathway.

1. 4 hydroxyphenylacetate 3 monooxygenase FADH2, EC 1.14.14.9
   FADH2 + O2 + 4-Hydroxyphenylacetate => FAD + H2O + 3-4-Dihydroxyphenylacetate  (cytosol)
   Genes: SEED_fig_6666666_304732_peg_3378

2. 3 4 dihydroxyphenylacetate 2 3 dioxygenase, EC 1.13.11.15
   O2 + 3-4-Dihydroxyphenylacetate => H+ + 2-Hydroxy-5-carboxymethylmuconate-Semialdehyde  (cytosol)

3. 4 carboxy 2 hydroxymuconate 6 semialdehyde dehydrogenase, EC 1.2.1.60
   H2O + NAD+ + 2-Hydroxy-5-carboxymethylmuconate-Semialdehyde => 2 H+ + NADH + 5-Carboxymethyl-2-hydroxymuconate  (cytosol)

4. 4 hydroxyphenylacetate 3 monooxygenase nadh, EC 1.14.14.9
   H+ + NADH + O2 + 4-Hydroxyphenylacetate => H2O + NAD+ + 3-4-Dihydroxyphenylacetate  (cytosol)
   Genes: SEED_fig_6666666_304732_peg_3378

5. 5 carboxy 2 oxohept 3 enedioate decarboxylation
   H+ + 5-Carboxy-2-oxohept-3-enedioate => CO2 + 2-Hydroxyhepta-2-4-dienedioate  (cytosol)
   Genes: SEED_fig_6666666_304732_peg_3739 or SEED_fig_6666666_304732_peg_6

6. 2hh24dd hydratase
   H2O + 2-Hydroxyhepta-2-4-dienedioate => 4-Hydroxy-2-ketopimelate  (cytosol)

7. 4h2kpi Lyase, EC 4.1.2.52
   4-Hydroxy-2-ketopimelate => Pyruvate + Succinic semialdehyde  (cytosol)

Subsystem: 4 hydroxyphenylacetate catabolism